A KEGG organism pathway
Organism: Yersinia enterocolitica WA (Prokaryotes > Bacteria > Enterobacteria > Yersinia)
The steps and any description are KEGG's general ones. This genome's genes are matched to them by orthology.

Genes
rppH (CH47_222): RNA pyrophosphohydrolase [K08311; EC 3.6.1.-]
CH47_1076: ribonuclease, Rne/Rng family domain protein [K08300; EC 3.1.26.12]
CH47_3319: DEAD/DEAH box helicase family protein [K03732; EC 5.6.2.7]
eno (CH47_2738): phosphopyruvate hydratase [K01689; EC 4.2.1.11]
pnp (CH47_3034): polyribonucleotide nucleotidyltransferase [K00962; EC 2.7.7.8]
rhlE (CH47_2243): ATP-dependent RNA helicase rhlE [K11927; EC 5.6.2.7]
rnr (CH47_3088): ribonuclease R [K12573; EC 3.1.13.1]
deaD (CH47_3032): cold-shock DEAD box protein A [K05592; EC 5.6.2.7]
recQ (CH47_3279): ATP-dependent DNA helicase RecQ [K03654; EC 5.6.2.4]
rho (CH47_3317): transcription termination factor Rho [K03628]
pfkA (CH47_3407): 6-phosphofructokinase [K00850; EC 2.7.1.11]
dnaK (CH47_2871): chaperone protein DnaK [K04043]
groL (CH47_3120): chaperonin GroL [K04077; EC 5.6.1.7]
hfq (CH47_3095): RNA chaperone Hfq [K03666]
ppk1 (CH47_537): polyphosphate kinase 1 [K00937; EC 2.7.4.1]
pcnB (CH47_2763): poly(A) polymerase [K00970; EC 2.7.7.19]

The pathway described above: RNA degradation - Yersinia enterocolitica WA
KEGG pathway yew03018
Class: Genetic Information Processing > Folding, sorting and degradation
